One subsystem of EColiGenomeScale (ECGS) (klamt-lab/CommModelPy), a genome-scale metabolic model of an organism or community that the file does not name: 9 reactions.
The model file names no subsystems; reactions are grouped by the subsystem or pathway that their identifiers have in BiGG, VMH, KEGG or MetaCyc, so a group may be only a fragment of its pathway.

1. Alanine racemase, EC 5.1.1.1
   L-Alanine ⇌ D-Alanine  (cytosol)

2. D-Amino acid dehydrogenase, EC 1.4.99.1
   D-Alanine + Flavinadeninedinucleotideoxidized + H2O → Flavinadeninedinucleotidereduced + Ammonium + Pyruvate  (cytosol)

3. L-alanine transaminase, EC 2.6.1.2
   2-Oxoglutarate + L-Alanine ⇌ L-Glutamate + Pyruvate  (cytosol)

4. Aspartate transaminase, EC 2.6.1.1
   2-Oxoglutarate + L-Aspartate ⇌ L-Glutamate + Oxaloacetate  (cytosol)

5. L-asparaginase, EC 3.5.1.1, 3.5.1.38, 3.5.5.4
   L-Asparagine + H2O → L-Aspartate + Ammonium  (periplasm)

6. L-asparaginase, EC 3.5.1.1, 3.5.1.38, 3.5.5.4
   L-Asparagine + H2O → L-Aspartate + Ammonium  (cytosol)

7. Asparagine synthase (glutamine-hydrolysing), EC 6.3.5.4
   L-Aspartate + ATP + L-Glutamine + H2O → AMP + L-Asparagine + L-Glutamate + H+ + Diphosphate  (cytosol)

8. Asparagine synthetase, EC 6.3.1.1, 6.3.5.4
   L-Aspartate + ATP + Ammonium → AMP + L-Asparagine + H+ + Diphosphate  (cytosol)

9. L-aspartase, EC 4.3.1.1
   L-Aspartate → Fumarate + Ammonium  (cytosol)

Subsystem: Alanine and Aspartate Metabolism